# Pinene, camphor and geraniol degradation - Shewanella sp. Pdp11
KEGG pathway shep00907
Organism: Shewanella sp. Pdp11 (Prokaryotes > Bacteria > other Gammaproteobacteria > Shewanella)
The steps and any description are KEGG's general ones. This genome's genes are matched to them by orthology.
Only part of this genome's gene assignments is listed here.
Class: Metabolism > Metabolism of terpenoids and polyketides

[Reactions]
(2E)-5-Methylhexa-2,4-dienoyl-CoA => 3-Hydroxy-5-methylhex-4-enoyl-CoA. (2E)-5-Methylhexa-2,4-dienoyl-CoA + H2O <=> 3-Hydroxy-5-methylhex-4-enoyl-CoA (R08093, EC 4.2.1.17). Catalysed by 3-hydroxyacyl-CoA dehydrogenase / enoyl-CoA hydratase / 3-hydroxybutyryl-CoA epimerase: fadJ (AYJ58_16085); 3-hydroxyacyl-CoA dehydrogenase / enoyl-CoA hydratase / 3-hydroxybutyryl-CoA epimerase / enoyl-CoA isomerase: fadB (AYJ58_02675).
3-Hydroxy-5-methylhex-4-enoyl-CoA => 5-Methyl-3-oxo-4-hexenoyl-CoA. 3-Hydroxy-5-methylhex-4-enoyl-CoA + NAD+ <=> 5-Methyl-3-oxo-4-hexenoyl-CoA + NADH + H+ (R08094, EC 1.1.1.35). Catalysed by 3-hydroxyacyl-CoA dehydrogenase / enoyl-CoA hydratase / 3-hydroxybutyryl-CoA epimerase: fadJ; 3-hydroxyacyl-CoA dehydrogenase / enoyl-CoA hydratase / 3-hydroxybutyryl-CoA epimerase / enoyl-CoA isomerase: fadB.
cis-2-Methyl-5-isopropylhexa-2,5-dienoyl-CoA => 3-Hydroxy-2,6-dimethyl-5-methylene-heptanoyl-CoA. cis-2-Methyl-5-isopropylhexa-2,5-dienoyl-CoA + H2O <=> 3-Hydroxy-2,6-dimethyl-5-methylene-heptanoyl-CoA (R06411, EC 4.2.1.17). Catalysed by 3-hydroxyacyl-CoA dehydrogenase / enoyl-CoA hydratase / 3-hydroxybutyryl-CoA epimerase: fadJ; 3-hydroxyacyl-CoA dehydrogenase / enoyl-CoA hydratase / 3-hydroxybutyryl-CoA epimerase / enoyl-CoA isomerase: fadB.
trans-2-Methyl-5-isopropylhexa-2,5-dienoyl-CoA => 3-Hydroxy-2,6-dimethyl-5-methylene-heptanoyl-CoA. trans-2-Methyl-5-isopropylhexa-2,5-dienoyl-CoA + H2O <=> 3-Hydroxy-2,6-dimethyl-5-methylene-heptanoyl-CoA (R06412, EC 4.2.1.17). Catalysed by 3-hydroxyacyl-CoA dehydrogenase / enoyl-CoA hydratase / 3-hydroxybutyryl-CoA epimerase: fadJ; 3-hydroxyacyl-CoA dehydrogenase / enoyl-CoA hydratase / 3-hydroxybutyryl-CoA epimerase / enoyl-CoA isomerase: fadB.
